Reactions with no subsystem in Enterococcus faecalis B2391
Subsystem of AGORA2 Enterococcus faecalis B2391, a genome-scale metabolic model of Enterococcus faecalis B2391, version 2.01. It holds 11 reactions and 10 genes.

1. ATP synthase (four protons for one ATP), EC 3.6.3.14
   ADP [cytosol] + 4 H+ [extracellular space] + phosphate [cytosol] -> ATP [cytosol] + H2O [cytosol] + 3 H+ [cytosol]
   Genes: unknown gene and S9U_RS16285 and unknown gene and S9U_RS16290 and unknown gene and S9U_RS16275 and S9U_RS16280 and unknown gene and S9U_RS16295

2. cytochrome oxidase bd (ubiquinol-8: 2 protons), EC 1.10.3.14
   2 H+ [cytosol] + 0.5 O2 [cytosol] + Ubiquinol-8 [cytosol] -> H2O [cytosol] + 2 H+ [extracellular space] + Ubiquinone-8 [cytosol]
   Genes: 1157356.3.1973.peg or 1157356.3.1974_17.peg

3. frdo, EC 1.18.1.2
   Reduced ferredoxin + NADP+ -> Oxidized ferredoxin + H+ + NADPH  (cytosol)

4. hydrogenase (ubiquinone-8: 2 protons), EC 1.12.99.6
   Hydrogen [cytosol] + 2 H+ [cytosol] + Ubiquinone-8 [cytosol] -> 2 H+ [extracellular space] + Ubiquinol-8 [cytosol]
   Genes: unknown genes and S9U_RS14075 and unknown gene

5. NADH dehydrogenase (ubiquinone-8 ), EC 1.6.5.3
   H+ + NADH + Ubiquinone-8 -> NAD+ + Ubiquinol-8  (cytosol)
   Genes: S9U_RS14045 or S9U_RS06090

6. cytochrome oxidase bd (menaquinol-8: 2 protons), EC 1.10.3.12
   2 H+ [cytosol] + Menaquinol 8 [cytosol] + 0.5 O2 [cytosol] -> H2O [cytosol] + 2 H+ [extracellular space] + Menaquinone 8 [cytosol]
   Genes: 1157356.3.1973.peg or 1157356.3.1974_17.peg

7. NADH dehydrogenase (menaquinone-8 & 0 protons), EC 1.6.5.3
   H+ + Menaquinone 8 + NADH -> Menaquinol 8 + NAD+  (cytosol)
   Genes: S9U_RS14045 or S9U_RS06090

8. Trimethylamine N-oxide reductase (menaquinol 8), EC 1.6.6.9
   H+ + Menaquinol 8 + Trimethylamine N-oxide -> H2O + Menaquinone 8 + trimethylamine  (cytosol)

9. bio1
   0.0079397 10-Formyltetrahydrofolate + 0.0079397 2-Demethylmenaquinone 8 + 0.0079397 5-Methyltetrahydrofolate + 0.0079397 acyl carrier protein + 0.0018061 Peptidoglycan polymer (n subunits) + 0.0079397 Adenosylcobalamin + 0.0018061 Anteisoheptadecanoyllipoteichoic acid (n=24), linked, unsubstituted + 0.0018061 Anteisoheptadecanoyllipoteichoic acid (n=24), linked, N-acetyl-D-glucosamine + 0.0018061 Anteisoheptadecanoyllipoteichoic acid (n=24), linked, D-alanine substituted + 0.0018061 Anteisoheptadecanoyllipoteichoic acid (n=24), linked, glucose substituted + 0.26756 L-alanine + 0.0079397 S-Adenosyl-L-methionine + 0.1934 L-arginine + 0.14833 L-asparagine + 0.14833 L-aspartate + 41.2914 ATP + 0.0079397 calcium(2+) + 0.0079397 Chloride + 0.0085871 cardiolipin (tetraoctadecanoyl, n-C18:0) + 0.0085871 cardiolipin (14-methyl-hexadecanoyl, anteiso-C17) + 0.0085871 cardiolipin (15-methyl-hexadecanoyl, iso-C17) + 0.0079397 CoA + 0.0079397 Co2+ + 0.026124 CTP + 0.0079397 Cu2+ + 0.056954 L-cysteine + 0.016825 dATP + 0.010052 dCTP + 0.010052 dGTP + DNA replication + 0.016825 dTTP + 0.0079397 FAD + 0.0079397 Fe2+ + 0.0079397 Fe3+ + 0.261 L-glutamine + 0.261 L-glutamate + 0.40933 Glycine + 0.0018061 glycerol teichoic acid (n=45), linked, unsubstituted + 0.0018061 glycerol teichoic acid (n=45), linked, D-ala substituted + 0.0018061 glycerol teichoic acid (n=45), linked, glucose substituted + 0.0079397 Reduced glutathione + 0.042403 GTP + 41.257 H+ + 0.081948 L-histidine + 0.0018061 Isoheptadecanoyllipoteichoic acid (n=24), linked, unsubstituted + 0.0018061 Isoheptadecanoyllipoteichoic acid (n=24), linked, N-acetyl-D-glucosamine + 0.0018061 Isoheptadecanoyllipoteichoic acid (n=24), linked, D-alanine substituted + 0.0018061 Isoheptadecanoyllipoteichoic acid (n=24), linked, glucose substituted + 0.27043 L-isoleucine + 0.0079397 potassium + 0.34746 L-leucine + 0.3237 L-lysine + 0.1135 L-methionine + 0.0079397 magnesium + 0.0079397 Mn2+ + 0.0079397 Menaquinone 8 + 0.0079397 NAD+ + 0.0079397 NADP+ + 0.0085871 phosphatidylethanolamine (dioctadecanoyl, n-C18:0) + 0.0085871 Phosphatidylethanolamine (14-methyl-hexadecanoyl, anteiso-C17) + 0.0085871 Phosphatidylethanolamine (15-methyl-hexadecanoyl, iso-C17) + 0.0085871 Phosphatidylglycerol (dioctadecanoyl, n-C18:0) + 0.0085871 Phosphatidylglycerol (14-methyl-hexadecanoyl, anteiso-C17) + 0.0085871 Phosphatidylglycerol (15-methyl-hexadecanoyl, iso-C17) + 0.17619 L-phenylalanine + 0.0079397 Protoheme + 0.16103 L-proline + Protein biosynthesis + 0.0079397 Putrescine + 0.0079397 Pyridoxal 5-phosphate + 0.0079397 Ubiquinone-8 + 0.0079397 Riboflavin + RNA transcription + 0.21675 L-serine + 0.0079397 Siroheme + 0.0079397 sulfate + 0.0079397 Spermidine + 0.0018061 Stearoyllipoteichoic acid (n=24), linked, unsubstituted + 0.0018061 Stearoyllipoteichoic acid (n=24), linked, N-acetyl-D-glucosamine + 0.0018061 Stearoyllipoteichoic acid (n=24), linked, D-alanine substituted + 0.0018061 Stearoyllipoteichoic acid (n=24), linked, glucose substituted + 0.0018061 minor teichoic acid (acetylgalactosamine glucose phosphate, n=30) + 0.0079397 5,6,7,8-Tetrahydrofolate + 0.0079397 Thiamine diphosphate + 0.18684 L-threonine + 0.054496 L-tryptophan + 0.11104 L-tyrosine + 0.0018061 Undecaprenyl diphosphate + 0.028225 UTP + 0.30772 L-valine + 0.0079397 Zinc -> 0.0072242 Peptidoglycan polymer (n-1 subunits) + 41.257 ADP + 0.0079397 apoprotein + Produced biomass + 0.0079397 Cobinamide + 0.0079397 5,6-Dimethylbenzimidazole + 45.354 H2O + 41.2491 phosphate + 0.1849 Diphosphate  (cytosol)

10. NADH dehydrogenase (demethylmenaquinone-8 & 0 protons), EC 1.6.5.3
   2-Demethylmenaquinone 8 + H+ + NADH -> 2-Demethylmenaquinol 8 + NAD+  (cytosol)
   Genes: S9U_RS06090 or S9U_RS14045

11. Trimethylamine N-oxide reductase (demethylmenaquinol 8), EC 1.6.6.9
   2-Demethylmenaquinol 8 + H+ + Trimethylamine N-oxide -> 2-Demethylmenaquinone 8 + H2O + trimethylamine  (cytosol)